478749.18 (emmamglass/ProbioticsAndWomensHealth): Valine, leucine and isoleucine biosynthesis
Organism: Marvinbryantia formatexigens DSM 14469
17 reactions and 15 genes.
The model file names no subsystems; reactions are grouped by the subsystem or pathway that their identifiers have in BiGG, VMH, KEGG or MetaCyc, so a group may be only a fragment of its pathway.
Gene identifiers with a prefix, such as bpro:PMF13cell1_03609, appear to be sequence matches in KEGG and can belong to other species.

1. Isopropylmalate Isomerase, EC 4.2.1.33
   3-Isopropylmalate ⇌ 2-Isopropylmaleate + H2O  (cytosol)
   Genes: bpro:PMF13cell1_03609 or byl:A4V09_08500

2. Isopropylmalate Isomerase, EC 4.2.1.33
   2-Isopropylmalate ⇌ H2O + 2-Isopropylmaleate  (cytosol)
   Genes: bpro:PMF13cell1_03609 or byl:A4V09_08500

3. (R)-2-Methylmalate Hydro-Lyase, EC 4.2.1.35
   D-Citramalate ⇌ H2O + Citraconate  (cytosol)
   Genes: bpro:PMF13cell1_03609 or byl:A4V09_08500

4. 2-methylmaleate hydratase
   Citraconate + H2O ⇌ D-erythro-3-Methylmalate  (cytosol)
   Genes: bpro:PMF13cell1_03609 or byl:A4V09_08500

5. (2R,3S)-3-methylmalate:NAD+ oxidoreductase, EC 1.1.1.85
   NAD + D-erythro-3-Methylmalate → 2-Oxobutyrate + NADH + CO2  (cytosol)
   Genes: blab:EYS05_01145

6. Acetolactate Synthase, EC 2.2.1.6
   Pyruvate + H+ + 2-Oxobutyrate ⇌ CO2 + 2-Aceto-2-hydroxybutanoate  (cytosol)
   Genes: cso:CLS_14090 or cso:CLS_19560 or mer:MMINT_12090 or dsy:DSY0016

7. (S)-2-Aceto-2-hydroxybutanoate:NADP+ oxidoreductase (isomerizing), EC 1.1.1.86, 5.4.99.3
   2-Aceto-2-hydroxybutanoate ⇌ (R)-3-Hydroxy-3-methyl-2-oxopentanoate  (cytosol)
   Genes: arf:AR1Y2_1738

8. (R)-2,3-Dihydroxy-3-methylpentanoate:NADP+ oxidoreductase, EC 1.1.1.86
   NADP + 2,3-Dihydroxy-3-methylvalerate ⇌ NADPH + H+ + (R)-3-Hydroxy-3-methyl-2-oxopentanoate  (cytosol)
   Genes: arf:AR1Y2_1738

9. (2R,3S)-3-isopropylmalate:NAD+ oxidoreductase, EC 1.1.1.85
   NAD + 3-Isopropylmalate ⇌ 2-isopropyl-3-oxosuccinate + NADH + H+  (cytosol)
   Genes: blab:EYS05_01145

10. (S)-2-acetolactate pyruvate-lyase (carboxylating), EC 2.2.1.6, 4.1.3.18
   2 Pyruvate + H+ → CO2 + (2S)-2-hydroxy-2-methyl-3-oxobutanoate  (cytosol)
   Genes: cso:CLS_14090 or cso:CLS_19560 or mer:MMINT_12090 or dsy:DSY0016

11. (R)-2,3-Dihydroxy-3-methylbutanoate:NADP+ oxidoreductase (isomerizing), EC 1.1.1.86
   NADPH + H+ + (2S)-2-hydroxy-2-methyl-3-oxobutanoate ⇌ NADP + (2R)-2,3-dihydroxy-3-methylbutanoate  (cytosol)
   Genes: arf:AR1Y2_1738

12. (R)-2,3-Dihydroxy-3-methylbutanoate hydro-lyase, EC 4.2.1.9
   (2R)-2,3-dihydroxy-3-methylbutanoate → H2O + 3-Methyl-2-oxobutanoate  (cytosol)
   Genes: rto:RTO_10980 or lacy:A4V08_23500

13. 2-Isopropylmalate Synthase, EC 2.3.3.13, 4.1.3.12
   3-Methyl-2-oxobutanoate + H2O + Acetyl-CoA → CoA + H+ + 2-Isopropylmalate  (cytosol)
   Genes: puf:UFO1_2312 or bhu:bhn_I2110 or rum:CK1_30870

14. Valine--Pyruvate Aminotransferase, EC 2.6.1.66
   L-Valine + Pyruvate ⇌ L-Alanine + 3-Methyl-2-oxobutanoate  (cytosol)
   Genes: ehl:EHLA_1381 or lrn:CMV25_06685

15. (S)-2-Acetolactate methylmutase, EC 1.1.1.86, 5.4.99.3
   (2S)-2-hydroxy-2-methyl-3-oxobutanoate ⇌ 2-Oxo-3-hydroxyisovalerate  (cytosol)
   Genes: arf:AR1Y2_1738

16. (R)-2,3-Dihydroxy-3-methylbutanoate:NADP+ oxidoreductase, EC 1.1.1.86
   NADP + 2,3-Dihydroxy-isovalerate ⇌ NADPH + H+ + 2-Oxo-3-hydroxyisovalerate  (cytosol)
   Genes: arf:AR1Y2_1738

17. Dihydroxy-Acid Dehydratase, EC 4.2.1.9
   2,3-Dihydroxy-3-methylvalerate → 3MOP + H2O  (cytosol)
   Genes: rto:RTO_10980 or lacy:A4V08_23500

Genes: bpro:PMF13cell1_03609, byl:A4V09_08500, blab:EYS05_01145, puf:UFO1_2312, bhu:bhn_I2110, rum:CK1_30870, cso:CLS_14090, cso:CLS_19560, mer:MMINT_12090, dsy:DSY0016, rto:RTO_10980, lacy:A4V08_23500, ehl:EHLA_1381, lrn:CMV25_06685, arf:AR1Y2_1738